YT_bin_34_pep (JianfengLiu1/Biohydrogen_GEMs_iMeta): Sulfur metabolism
Organism: an organism or community that the file does not name
3 reactions.
The model file names no subsystems; reactions are grouped by the subsystem or pathway that their identifiers have in BiGG, VMH, KEGG or MetaCyc, so a group may be only a fragment of its pathway.

1. Adenosine 5'-phosphosulfate reductase; (APSR), EC 1.8.4.10
   Adenosine 5'-phosphosulfate + Reduced thioredoxin -> AMP + 2 H+ + Sulfite + Oxidized thioredoxin  (cytosol)
   KEGG R07176; MetaNetX MNXR95901

2. FMNH2 dependent monooxygenase (FDMOtau)
   Reduced FMN + O2 + Taurine -> Aminoacetaldehyde + FMN C17H19N4O9P + H2O + H+ + Sulfite  (cytosol)
   MetaNetX MNXR99498

3. PAPSSH, EC 3.6.2.2
   2 H+ + Adenosine 3',5'-bisphosphate + Sulfate <-> H2O + 3'-Phosphoadenylyl sulfate  (cytosol)
   Rhea 11232, 11233; KEGG R00507; MetaNetX MNXR102378